Tetracycline biosynthesis in Saccharomyces cerevisiae
Subsystem of Lu2019 - Genome scale metabolic model for Saccharomyces cerevisiae - yeastGEM8.5.0 (BioModels BIOMD0000001063), a genome-scale metabolic model of Saccharomyces cerevisiae. It holds 2 reactions and 3 genes.
The model assigns no subsystems; reactions are grouped by the KEGG pathway of their KEGG reaction, so a group may be only a fragment of its pathway.

- acetyl-CoA + ATP + bicarbonate -> ADP + H+ + malonyl-CoA + phosphate in the mitochondrion. acetyl-Coa carboxylase (EC 6.3.4.14, 6.4.1.2), encoded by HFA1. PMID 14761959.
- acetyl-CoA + ATP + bicarbonate -> ADP + H+ + malonyl-CoA + phosphate in the cytoplasm. acetyl-CoA carboxylase, reaction (EC 6.3.4.14), encoded by BPL1 and ACC1.

Genes: HFA1, BPL1, ACC1